# Two-component system - Chlamydia trachomatis E/C599
KEGG pathway ctec02020
Organism: Chlamydia trachomatis E/C599 (Prokaryotes > Bacteria > Chlamydiota > Chlamydia)
Derived from the reference map by orthology, which does not show that the pathway is active here.
Class: Environmental Information Processing > Signal transduction

Two-component signal transduction systems enable bacteria to sense, respond, and adapt to changes in their environment or in their intracellular state. Each two-component system consists of a sensor protein-histidine kinase (HK) and a response regulator (RR). In the prototypical two-component pathway, the sensor HK phosphorylates its own conserved His residue in response to a signal(s) in the environment. Subsequently, the phosphoryl group of HK is transferred onto a specific Asp residue on the RR. The activated RR can then effect changes in cellular physiology, often by regulating gene expression. Two-component pathways thus often enable cells to sense and respond to stimuli by inducing changes in transcription.

Interactions and regulation (reference wiring, genes placed by orthology):
* D-Glucose 6-phosphate is linked to uhpC (relation type not given).
* Acetoacetate is linked to atoS (relation type not given).
* atoS activates atoC by phosphorylation.

Genes:
* htrA (EC599_8671): serine protease [K04771; EC 3.4.21.107]
* fliA (EC599_0641): RNA polymerase sigma factor [K02405]
* dnaA (EC599_2551): Chromosomal replication initiation protein [K02313]
* dnaA2 (EC599_2811): Chromosomal replication initiation protein [K02313]
* uhpC (EC599_5651): putative sugar phosphate permease [K07783]
* atoS (EC599_4831): two component regulator, histidine kinase [K07710; EC 2.7.13.3]
* atoC (EC599_4841): two component system response regulator [K07714]
* rpoN (EC599_6311): RNA polymerase sigma-54 factor [K03092]
* cydA (EC599_0131): cytochrome d ubiquinol oxidase subunit I [K00425; EC 7.1.1.7]
* cydB (EC599_0141): cytochrome d ubiquinol oxidase subunit II [K00426; EC 7.1.1.7]
